One subsystem of bsubtilis-GEM (hollowjellyfish0405/GEM-Analysis-gapseq-AlphaGEM-Zebrafish), a genome-scale metabolic model of an organism or community that the file does not name: 123 reactions and 76 genes.
The model file names no subsystems; reactions are grouped by the subsystem or pathway that their identifiers have in BiGG, VMH, KEGG or MetaCyc, so a group may be only a fragment of its pathway.

1. nucleoside-diphosphatase (GDP), EC 3.6.1.42, 3.6.1.5, 3.6.1.6
   H2O + GDP → H+ + Phosphate + GMP  (cytoplasm)
   Genes: P96590 or O06972 or C0SPC3

2. 5'-nucleotidase (GMP)
   H2O + GMP → Guanosine + Phosphate  (cytoplasm)
   Genes: P94526 or Q9JMQ2 or O32125

3. purine-nucleoside phosphorylase (Guanosine), EC 2.4.2.1, 2.4.2.15
   Guanosine + Phosphate ⇌ Guanine + alpha-D-Ribose 1-phosphate  (cytoplasm)
   Genes: P46354 or O34925

4. guanine deaminase, EC 3.5.4.3
   H2O + Guanine + H+ → Xanthine + Ammonium  (cytoplasm)
   Genes: P42084

5. xanthine phosphoribosyltransferase
   Xanthine + 5-Phospho-alpha-D-ribose 1-diphosphate → Diphosphate + Xanthosine 5'-phosphate  (cytoplasm)
   Genes: P39765

6. purine-nucleoside phosphorylase (Xanthosine), EC 2.4.2.-, 2.4.2.1
   Xanthosine + Phosphate ⇌ Xanthine + alpha-D-Ribose 1-phosphate  (cytoplasm)
   Genes: P46354

7. xanthine dehydrogenase
   H2O + Xanthine + NAD+ → Urate + H+ + NADH  (cytoplasm)
   Genes: O32144 and O32145 and O32143

8. pyrimidine-nucleoside phosphorylase (uracil), EC 2.4.2.2, 2.4.2.3
   Uridine + Phosphate ⇌ Uracil + alpha-D-Ribose 1-phosphate  (cytoplasm)
   Genes: O34925

9. deoxyuridine phosphorylase, EC 2.4.2.1, 2.4.2.2, 2.4.2.3
   Deoxyuridine + Phosphate ⇌ Uracil + 2-Deoxy-D-ribose 1-phosphate  (cytoplasm)
   Genes: O34925 or P39142

10. uracil phosphoribosyltransferase
   Uracil + 5-Phospho-alpha-D-ribose 1-diphosphate → Diphosphate + UMP  (cytoplasm)
   Genes: P39149

11. 5'-nucleotidase (UMP), EC 3.1.3.5
   H2O + UMP → Uridine + Phosphate  (cytoplasm)
   Genes: P94526 or O06480 or O32125

12. uridine kinase (ATP:Uridine)
   Uridine + ATP → H+ + ADP + UMP  (cytoplasm)
   Genes: O32033

13. UMP kinase
   ATP + UMP ⇌ ADP + UDP  (cytoplasm)
   Genes: O31749 or P38493

14. uridine kinase (GTP:Uridine)
   Uridine + GTP → H+ + UMP + GDP  (cytoplasm)
   Genes: O32033

15. dihydrouracil dehydrogenase (NAD), EC 1.3.1.1
   5,6-dihydrouracil + NAD+ ⇌ Uracil + H+ + NADH  (cytoplasm)
   Genes: P25996 and O34399

16. pyrimidine oxygenase
   O2 + Uracil + H+ + NADH → NAD+ + Ureidoacrylate peracid  (cytoplasm)
   Genes: O05220 and P40402

17. peroxyureidoacrylate hydrolase, EC 3.5.1.110
   H2O + Ureidoacrylate peracid → Carbamate + H+ + Peroxyaminoacrylate  (cytoplasm)
   Genes: P94573

18. peroxyaminoacrylate reductase
   NADH + Peroxyaminoacrylate → H2O + NAD+ + 3-Aminoacrylate  (cytoplasm)
   Genes: P37552

19. 3-aminoacrylate hydrolase, EC 3.5.1.-
   H2O + H+ + 3-Aminoacrylate → Ammonium + Malonate semialdehyde  (cytoplasm)
   Genes: O34592 or O05235 or O32234 or O06734 or P23974 or O07937 or O31452 or P94407 or O07015 or P96688

20. malonic semialdehyde reductase, EC 1.1.1.-, 1.1.1.298
   H+ + Malonate semialdehyde + NADPH → 3-Hydroxypropanoate + NADP+  (cytoplasm)
   Genes: P54554 or P96707 or P39640 or P12310 or P46331 or O32291 or P80869 or P14802

21. thymidine phosphorylase
   Thymidine + Phosphate ⇌ Thymine + 2-Deoxy-D-ribose 1-phosphate  (cytoplasm)
   Genes: P39142

22. purine-nucleoside phosphorylase (Deoxyinosine), EC 2.4.2.1, 2.4.2.4
   Deoxyinosine + Phosphate ⇌ Hypoxanthine + 2-Deoxy-D-ribose 1-phosphate  (cytoplasm)
   Genes: P46354 or O34925

23. hypoxanthine phosphoribosyltransferase (Hypoxanthine), EC 2.4.2.8
   Hypoxanthine + 5-Phospho-alpha-D-ribose 1-diphosphate → Diphosphate + IMP  (cytoplasm)
   Genes: P37472 or P39765

24. 5'-nucleotidase (IMP), EC 3.1.3.5, 3.1.3.99
   H2O + IMP → Inosine + Phosphate  (cytoplasm)
   Genes: Q9JMQ2

25. purine-nucleoside phosphorylase (Inosine), EC 2.4.2.1, 2.4.2.15
   Inosine + Phosphate ⇌ Hypoxanthine + alpha-D-Ribose 1-phosphate  (cytoplasm)
   Genes: P46354 or O34925

26. hypoxanthine dehydrogenase, EC 1.17.1.4
   H2O + Hypoxanthine + NAD+ → Xanthine + H+ + NADH  (cytoplasm)
   Genes: O32144 and O32145 and O32143

27. purine-nucleoside phosphorylase (Adenosine), EC 2.4.2.1
   Adenosine + Phosphate ⇌ Adenine + alpha-D-Ribose 1-phosphate  (cytoplasm)
   Genes: O34925

28. purine-nucleoside phosphorylase (Deoxyadenosine), EC 2.4.2.1
   Phosphate + dad__2 ⇌ Adenine + 2-Deoxy-D-ribose 1-phosphate  (cytoplasm)
   Genes: O34925

29. adenine phosphoribosyltransferase, EC 2.4.2.7, 2.4.2.8
   Adenine + 5-Phospho-alpha-D-ribose 1-diphosphate → Diphosphate + AMP  (cytoplasm)
   Genes: O34443

30. adenine deaminase, EC 3.5.4.2
   H2O + Adenine + H+ → Hypoxanthine + Ammonium  (cytoplasm)
   Genes: O34909 or P39761

31. purine-nucleoside phosphorylase (Deoxyguanosine), EC 2.4.2.1, 2.4.2.4
   Deoxyguanosine + Phosphate ⇌ Guanine + 2-Deoxy-D-ribose 1-phosphate  (cytoplasm)
   Genes: P46354 or O34925

32. guanine phosphoribosyltransferase
   Guanine + 5-Phospho-alpha-D-ribose 1-diphosphate → Diphosphate + GMP  (cytoplasm)
   Genes: P37472 or P39765

33. guanylate kinase (GMP:ATP), EC 2.7.4.8
   ATP + GMP ⇌ ADP + GDP  (cytoplasm)
   Genes: O34328

34. insosine kinase, EC 2.7.1.73
   Inosine + ATP → H+ + ADP + IMP  (cytoplasm)
   Genes: O32153

35. guanosine kinase, EC 2.7.1.73
   Guanosine + ATP → H+ + ADP + GMP  (cytoplasm)
   Genes: O32153

36. Nucleoside triphosphate pyrophosphorylase (gtp), EC 3.6.1.-, 3.6.1.8, 3.6.1.9
   H2O + GTP → H+ + Diphosphate + GMP  (cytoplasm)
   Genes: O06972 or P37556

37. ribonucleoside-diphosphate reductase (ADP), EC 1.17.4.1
   ADP + Reduced thioredoxin → H2O + dADP + Oxidized thioredoxin  (cytoplasm)
   Genes: P14949 and P50620 and P50621

38. nucleoside-diphosphate kinase (ATP:dADP), EC 2.7.4.6
   ATP + dADP ⇌ ADP + dATP  (cytoplasm)
   Genes: P16304 or P31103

39. Nucleoside triphosphate pyrophosphorylase (datp)
   H2O + dATP → H+ + Diphosphate + dAMP  (cytoplasm)
   Genes: O06972 or P37556

40. deoxyadenylate kinase
   ATP + dAMP ⇌ ADP + dADP  (cytoplasm)
   Genes: P16304

41. ribonucleoside-diphosphate reductase (UDP), EC 1.17.4.1
   UDP + Reduced thioredoxin → H2O + dUDP + Oxidized thioredoxin  (cytoplasm)
   Genes: P14949 and P50620 and P50621

42. nucleoside-diphosphate kinase (ATP:dUDP), EC 2.7.4.6
   ATP + dUDP ⇌ ADP + dUTP  (cytoplasm)
   Genes: P16304 or P31103

43. dUTP diphosphatase, EC 3.6.1.-, 3.6.1.23, 3.6.1.9
   H2O + dUTP → H+ + dUMP + Diphosphate  (cytoplasm)
   Genes: P96590 or O34919 or O06972 or C0SPC3

44. thymidylate synthase
   5,10-Methylenetetrahydrofolate + dUMP → 7,8-Dihydrofolate + dTMP  (cytoplasm)
   Genes: P11044

45. 5'-nucleotidase (dTMP), EC 3.1.3.35, 3.1.3.5, 3.1.3.89
   H2O + dTMP → Thymidine + Phosphate  (cytoplasm)
   Genes: O06480

46. thymidine kinase (ATP:thymidine)
   Thymidine + ATP → H+ + ADP + dTMP  (cytoplasm)
   Genes: Q03221

47. dTMP kinase, EC 2.7.4.12, 2.7.4.13, 2.7.4.9
   ATP + dTMP ⇌ ADP + dTDP  (cytoplasm)
   Genes: P37537

48. nucleoside-diphosphate kinase (ATP:dTDP), EC 2.7.4.6
   ATP + dTDP ⇌ dTTP + ADP  (cytoplasm)
   Genes: P16304 or P31103

49. Nucleoside triphosphate pyrophosphorylase (dttp)
   H2O + dTTP → H+ + Diphosphate + dTMP  (cytoplasm)
   Genes: Q02169 or C0SPC3 or P37556 or P96590 or O06972

50. Pyruvate Kinase (Anaerobic, dTTP forming)
   H+ + dTDP + Phosphoenolpyruvate → Pyruvate + dTTP  (cytoplasm)
   Genes: P80885

51. 5'-nucleotidase (dUMP), EC 3.1.3.5, 3.1.3.89
   H2O + dUMP → Deoxyuridine + Phosphate  (cytoplasm)
   Genes: O06480

52. deoxyuridine kinase (ATP:Deoxyuridine), EC 2.7.1.145, 2.7.1.21
   Deoxyuridine + ATP → H+ + dUMP + ADP  (cytoplasm)
   Genes: Q03221

53. adentylate kinase (ITP)
   AMP + ITP ⇌ ADP + IDP  (cytoplasm)
   Genes: P16304

54. 5'-nucleotidase (CMP), EC 3.1.3.5, 3.1.3.91
   H2O + CMP → Cytidine + Phosphate  (cytoplasm)
   Genes: P94526 or O32125

55. cytidine kinase (ATP), EC 2.7.1.213, 2.7.1.48
   Cytidine + ATP → H+ + ADP + CMP  (cytoplasm)
   Genes: O32033

56. cytidine kinase (GTP), EC 2.7.1.213, 2.7.1.48
   Cytidine + GTP → H+ + GDP + CMP  (cytoplasm)
   Genes: O32033

57. CMP nucleosidase, EC 3.2.2.10
   H2O + CMP → Cytosine + alpha-D-Ribose 5-phosphate  (cytoplasm)

58. Cytosine deaminase, EC 3.5.4.1
   H2O + Cytosine + H+ → Uracil + Ammonium  (cytoplasm)
   Genes: P42084

59. adenylate kinase, EC 2.7.4.3
   ATP + AMP ⇌ 2 ADP  (cytoplasm)
   Genes: P16304

60. Gp4G hydrolase
   H2O + P1,P4-Bis(5'-guanosyl) tetraphosphate → 2 H+ + 2 GDP  (cytoplasm)
   Genes: O31614

61. cytidylate kinase (CMP), EC 2.7.4.14, 2.7.4.25
   ATP + CMP ⇌ ADP + CDP  (cytoplasm)
   Genes: P38493

62. ribonucleoside-diphosphate reductase (CDP), EC 1.17.4.1
   CDP + Reduced thioredoxin → H2O + dCDP + Oxidized thioredoxin  (cytoplasm)
   Genes: P14949 and P50620 and P50621

63. cytidylate kinase (dCMP), EC 2.7.4.13, 2.7.4.14, 2.7.4.25
   ATP + dCMP ⇌ ADP + dCDP  (cytoplasm)
   Genes: P38493

64. nucleoside-diphosphate kinase (ATP:dCDP), EC 2.7.4.6
   ATP + dCDP ⇌ ADP + dCTP  (cytoplasm)
   Genes: P16304 or P31103

65. Nucleoside triphosphate pyrophosphorylase (dctp)
   H2O + dCTP → H+ + Diphosphate + dCMP  (cytoplasm)
   Genes: P96590 or O06972 or C0SPC3 or P37556

66. nucleoside-diphosphate kinase (ATP:CDP), EC 2.7.4.6
   ATP + CDP ⇌ CTP + ADP  (cytoplasm)
   Genes: P16304 or P31103

67. Nucleoside triphosphate pyrophosphorylase (ctp), EC 3.6.1.65, 3.6.1.8, 3.6.1.9
   H2O + CTP → H+ + Diphosphate + CMP  (cytoplasm)
   Genes: P96590 or O06972 or C0SPC3 or P37556

68. nucleoside-triphosphatase (CTP), EC 3.6.1.15, 3.6.1.5
   H2O + CTP → H+ + Phosphate + CDP  (cytoplasm)
   Genes: O34530

69. ribonucleoside-diphosphate reductase (CDP) (glutaredoxin)
   CDP + glutaredoxin (reduced) → H2O + dCDP + glutaredoxin (oxidized)  (cytoplasm)
   Genes: (P50620 and O30601 and O34639) or (P50620 and P50621 and O34639)

70. Pyruvate Kinase (Anaerobic, CTP forming), EC 2.7.1.40
   H+ + CDP + Phosphoenolpyruvate → Pyruvate + CTP  (cytoplasm)
   Genes: P80885

71. nucleoside-diphosphate kinase (ATP:UDP), EC 2.7.4.6
   ATP + UDP ⇌ ADP + UTP  (cytoplasm)
   Genes: P16304 or P31103

72. Nucleoside triphosphate pyrophosphorylase (utp), EC 3.6.1.8, 3.6.1.9
   H2O + UTP → H+ + Diphosphate + UMP  (cytoplasm)
   Genes: Q02169 or P37556

73. nucleoside-diphosphate kinase (ATP:GDP)
   ATP + GDP ⇌ GTP + ADP  (cytoplasm)
   Genes: P16304 or P31103

74. 5'-nucleotidase (AMP), EC 3.1.3.5
   H2O + AMP → Adenosine + Phosphate  (cytoplasm)
   Genes: P94526 or Q9JMQ2 or O32125

75. adenosine kinase, EC 2.7.1.20, 2.7.1.74
   Adenosine + ATP → H+ + AMP + ADP  (cytoplasm)
   Genes: P16304

76. ADPribose diphosphatase, EC 3.6.1.13
   H2O + ADPribose → 2 H+ + AMP + alpha-D-Ribose 5-phosphate  (cytoplasm)
   Genes: P54570

77. nicotinate-nucleotide adenylyltransferase
   H+ + ATP + Nicotinate D-ribonucleotide ⇌ Diphosphate + Deamino-NAD+  (cytoplasm)
   Genes: P54455

78. Nucleoside triphosphate pyrophosphorylase (atp)
   H2O + ATP → H+ + Diphosphate + AMP  (cytoplasm)
   Genes: P37556

79. Ap5A hydrolase, EC 3.6.1.61
   H2O + P1,P5-Bis(5'-adenosyl) pentaphosphate → 2 H+ + ATP + ADP  (cytoplasm)
   Genes: O31614

80. nucleoside-triphosphatase (GTP), EC 3.6.1.15, 3.6.1.5, 3.6.5.1
   H2O + GTP → H+ + Phosphate + GDP  (cytoplasm)
   Genes: O34530 or P94478

81. adentylate kinase (GTP), EC 2.7.4.10, 2.7.4.4
   GTP + AMP ⇌ ADP + GDP  (cytoplasm)
   Genes: P16304

82. 5'-nucleotidase (dGMP)
   H2O + dGMP → Deoxyguanosine + Phosphate  (peroxisome)
   Genes: O32133

83. ribonucleoside-diphosphate reductase (UDP) (glutaredoxin)
   UDP + glutaredoxin (reduced) → H2O + dUDP + glutaredoxin (oxidized)  (cytoplasm)
   Genes: (P50620 and O30601 and O34639) or (P50620 and P50621 and O34639)

84. ribonucleoside-diphosphate reductase (ADP) (glutaredoxin)
   ADP + glutaredoxin (reduced) → H2O + dADP + glutaredoxin (oxidized)  (cytoplasm)
   Genes: (P50620 and O30601 and O34639) or (P50620 and P50621 and O34639)

85. ribonucleoside-diphosphate reductase (GDP) (glutaredoxin)
   GDP + glutaredoxin (reduced) → H2O + dGDP + glutaredoxin (oxidized)  (cytoplasm)
   Genes: (P50620 and O30601 and O34639) or (P50620 and P50621 and O34639)

86. nucleoside-diphosphate kinase (ATP:dGDP)
   ATP + dGDP ⇌ ADP + dGTP  (cytoplasm)
   Genes: P16304 or P31103

87. Nucleoside triphosphate pyrophosphorylase (dgtp), EC 3.6.1.-, 3.6.1.19, 3.6.1.9
   H2O + dGTP → H+ + Diphosphate + dGMP  (cytoplasm)
   Genes: O06972 or P37556

88. deoxyguanylate kinase (dGMP:ATP), EC 2.7.4.12, 2.7.4.13, 2.7.4.8
   ATP + dGMP ⇌ ADP + dGDP  (cytoplasm)
   Genes: O34328

89. 5'-nucleotidase (dGMP), EC 3.1.3.5, 3.1.3.89
   H2O + dGMP → Deoxyguanosine + Phosphate  (cytoplasm)
   Genes: Q9JMQ2

90. guanylate cyclase
   GTP → Diphosphate + 3',5'-Cyclic GMP  (cytoplasm)

91. 2',3'-cyclic-nucleotide phosphodiesterase (UMP) (periplasm)
   H2O + 2',3'-Cyclic UMP → H+ + 3'-UMP  (peroxisome)
   Genes: O32133

92. 3'-nucleotidase (UMP) (periplasm), EC 3.1.3.6
   H2O + 3'-UMP → Uridine + Phosphate  (peroxisome)
   Genes: P19406 or P19405 or O32133

93. 2',3'-cyclic-nucleotide phosphodiesterase (CMP) (periplasm)
   H2O + 2',3'-Cyclic CMP → H+ + 3'-cmp  (peroxisome)
   Genes: O32133

94. 3'-nucleotidase (CMP) (periplasm), EC 3.1.3.6
   H2O + 3'-cmp → Cytidine + Phosphate  (peroxisome)
   Genes: P19406 or P19405 or O32133

95. 2',3'-cyclic-nucleotide phosphodiesterase (GMP) (periplasm)
   H2O + 2',3'-Cyclic GMP → H+ + 3'-GMP  (peroxisome)
   Genes: O32133

96. 3'-nucleotidase (GMP) (periplasm), EC 3.1.3.6
   H2O + 3'-GMP → Guanosine + Phosphate  (peroxisome)
   Genes: P19406 or P19405 or O32133

97. Nucleoside triphosphate pyrophosphorylase (itp), EC 3.6.1.-, 3.6.1.8, 3.6.1.9
   H2O + ITP → H+ + Diphosphate + IMP  (cytoplasm)
   Genes: P94558

98. Nucleoside triphosphate pyrophosphorylase (ditp), EC 3.6.1.-, 3.6.1.66
   H2O + dITP → H+ + Diphosphate + dIMP  (cytoplasm)
   Genes: P94558

99. 5'-nucleotidase (dIMP)
   H2O + dIMP → Deoxyinosine + Phosphate  (cytoplasm)
   Genes: Q9JMQ2

100. Nucleoside triphosphate pyrophosphorylase (xtp), EC 3.6.1.-, 3.6.1.66
   H2O + XTP → H+ + Diphosphate + Xanthosine 5'-phosphate  (cytoplasm)
   Genes: P94558

101. 5'-nucleotidase (XMP)
   H2O + Xanthosine 5'-phosphate → Xanthosine + Phosphate  (peroxisome)
   Genes: O32133

102. 5'-nucleotidase (dUMP)
   H2O + dUMP → Deoxyuridine + Phosphate  (peroxisome)
   Genes: O32133

103. 5'-nucleotidase (UMP)
   H2O + UMP → Uridine + Phosphate  (peroxisome)
   Genes: P19406 or P19405 or O32133

104. 5'-nucleotidase (dCMP)
   H2O + dCMP → Deoxycytidine + Phosphate  (peroxisome)
   Genes: O32133

105. 5'-nucleotidase (CMP)
   H2O + CMP → Cytidine + Phosphate  (peroxisome)
   Genes: P19406 or P19405 or O32133

106. 5'-nucleotidase (dTMP)
   H2O + dTMP → Thymidine + Phosphate  (peroxisome)
   Genes: O32133

107. 5'-nucleotidase (dAMP)
   H2O + dAMP → Phosphate + dad__2  (peroxisome)
   Genes: O32133

108. 5'-nucleotidase (AMP)
   H2O + AMP → Adenosine + Phosphate  (peroxisome)
   Genes: P19406 or P19405 or O32133

109. 5'-nucleotidase (GMP)
   H2O + GMP → Guanosine + Phosphate  (peroxisome)
   Genes: P19406 or P19405 or O32133

110. 5'-nucleotidase (dIMP) (periplasm)
   H2O + dIMP → Deoxyinosine + Phosphate  (peroxisome)
   Genes: O32133

111. 2',3'-cyclic-nucleotide phosphodiesterase (AMP) (periplasm)
   H2O + 2',3'-Cyclic AMP → H+ + 3'-AMP  (peroxisome)
   Genes: O32133

112. 3'-nucleotidase (AMP) (periplasm)
   H2O + 3'-AMP → Adenosine + Phosphate  (peroxisome)
   Genes: P19406 or P19405 or O32133

113. ribonucleoside-diphosphate reductase (GDP), EC 1.17.4.1
   GDP + Reduced thioredoxin → H2O + dGDP + Oxidized thioredoxin  (cytoplasm)
   Genes: P14949 and P50620 and P50621

114. 5'-nucleotidase (IMP)
   H2O + IMP → Inosine + Phosphate  (peroxisome)
   Genes: O32133

115. nucleoside-triphosphatase (ITP)
   H2O + ITP → H+ + Phosphate + IDP  (cytoplasm)
   Genes: O34530

116. linear diguanylate phosphodiesterase
   H2O + 5'-Phosphoguanylyl(3'->5')guanosine → H+ + 2 GMP  (cytoplasm)
   Genes: O34311

117. Ap4A synthetase, EC 2.7.7
   H+ + 2 ATP → Diphosphate + P1,P4-Bis(5'-adenosyl) tetraphosphate  (cytoplasm)
   Genes: P37477

118. Ap4A hydrolase, EC 3.6.1.41
   H2O + P1,P4-Bis(5'-adenosyl) tetraphosphate → 2 H+ + 2 ADP  (cytoplasm)
   Genes: O31614

119. Pyruvate Kinase (Anaerobic, GTP forming), EC 2.7.1.40
   H+ + GDP + Phosphoenolpyruvate → Pyruvate + GTP  (cytoplasm)
   Genes: P80885

120. 2',3'-cyclic GMP 3'-nucleotidohydrolase, EC 3.1.4.16
   H2O + 2',3'-cyclophospho-GMP → H+ + 3'-GMP  (cytoplasm)
   Genes: O31775 or O34313

121. 2',3'-cyclic UMP 3'-nucleotidohydrolase, EC 3.1.4.16
   H2O + 2',3'-cyclophospho-UMP → H+ + 3'-UMP  (cytoplasm)
   Genes: O31775 or O34313

122. 2',3'-cyclic CMP 3'-nucleotidohydrolase, EC 3.1.4.16
   H2O + 2',3'-cyclophospho-CMP → H+ + 3'-CMP  (cytoplasm)
   Genes: O31775 or O34313

123. 2',3'-cyclic AMP 3'-nucleotidohydrolase, EC 3.1.4.16
   H2O + 2',3'-cyclophospho-AMP → H+ + 3'-AMP  (cytoplasm)
   Genes: O31775 or O34313

Subsystem: Nucleotide Salvage Pathway